De Novo Triacylglycerol Biosynthesis TG(a-21:0/i-18:0/22:0) (SMP0038572, PW039476)

Organism: Homo sapiens
Category: Metabolic

Summary
A triglyceride (TG, triacylglycerol, TAG, or triacylglyceride) is an ester derived from glycerol and three fatty acids. Triglycerides are the main constituents of body fat in humans and other animals, as well as vegetable fat. They are also present in the blood to enable the bidirectional transference of adipose fat and blood glucose from the liver, and are a major component of human skin oils. (Wikipedia) De novo biosynthesis of triglycerides is also known as the phosphatidic acid pathway, and it is mainly associated with the liver and adipose tissue. All membrane-localized enzymes are coloured dark green in the image. First, dihydroxyacetone phosphate (or glycerone phosphate) from glycolysis is used by the cytosolic enzyme glycerol-3-phosphate dehydrogenase [NAD(+)] to synthesize sn-glycerol 3-phosphate. Second, the mitochondrial outer membrane enzyme glycerol-3-phosphate acyltransferase esterifies an acyl-group to the sn-1 position of sn-glycerol 3-phosphate to form 1-acyl-sn-glycerol 3-phosphate (lysophosphatidic acid or LPA). The next three steps are localized to the endoplasmic reticulum membrane. The enzyme 1-acyl-sn-glycerol-3-phosphate acyltransferase converts LPA into phosphatidic acid (1,2-diacyl-sn-glycerol 3-phosphate) by esterifying an acyl-group to the sn-2 position of the glycerol backbone. Next, magnesium-dependent phosphatidate phosphatase catalyzes the conversion of phosphatidic acid into diacylglycerol. Last, the enzyme diacylglycerol O-acyltransferase synthesizes triacylglycerol from diacylglycerol and a fatty acyl-CoA.

Reactions
1. NADH + Dihydroxyacetone phosphate + Hydrogen Ion => NAD + Glycerol 3-phosphate; catalysed by Glycerol-3-phosphate dehydrogenase [NAD(+)], cytoplasmic (GPD1)
2. Anteisoheneicosanoyl-CoA + Glycerol 3-phosphate => Coenzyme A + LPA(a-21:0/0:0); catalysed by Glycerol-3-phosphate acyltransferase 1, mitochondrial (GPAM)
3. Isooctadecanoyl-CoA + LPA(a-21:0/0:0) => Coenzyme A + PA(a-21:0/i-18:0); catalysed by 1-acyl-sn-glycerol-3-phosphate acyltransferase alpha (AGPAT1)
4. PA(a-21:0/i-18:0) + Water => DG(a-21:0/i-18:0/0:0) + Phosphate; catalysed by Phosphatidate phosphatase LPIN1 (LPIN1)
5. DG(a-21:0/i-18:0/0:0) + Docosanoyl-CoA => Coenzyme A + TG(a-21:0/i-18:0/22:0); catalysed by Diacylglycerol O-acyltransferase 1 (DGAT1)

Linked pathways
Glycolysis via Dihydroxyacetone phosphate

Proteins
Glycerol-3-phosphate acyltransferase 1, mitochondrial (GPAM, Q9HCL2); Glycerol-3-phosphate dehydrogenase [NAD(+)], cytoplasmic (GPD1, P21695); 1-acyl-sn-glycerol-3-phosphate acyltransferase alpha (AGPAT1, Q99943); Diacylglycerol O-acyltransferase 1 (DGAT1, O75907); Phosphatidate phosphatase LPIN1 (LPIN1, Q14693)

Metabolites
Anteisoheneicosanoyl-CoA; Coenzyme A; DG(a-21:0/i-18:0/0:0); Dihydroxyacetone phosphate; Docosanoyl-CoA; Glycerol 3-phosphate; Hydrogen Ion; Isooctadecanoyl-CoA; LPA(a-21:0/0:0); NAD; NADH; PA(a-21:0/i-18:0); Phosphate; TG(a-21:0/i-18:0/22:0); Water

References
PMID 18238778, PMID 21873652, PMID 16214399, PMID 8944226, PMID 24549054, PMID 7772607, PMID 14702039, PMID 17974005